AGORA2 Mycobacterium tuberculosis H37Rv: Cholesterol metabolism
Organism: Mycobacterium tuberculosis H37Rv
4 reactions and 6 genes.
Reactions are grouped by the subsystem they have in other AGORA2 strains.

reaction | equation | compartment | EC | gene rule | PMID
DMATT: Dimethylallyltranstransferase | Dimethylallyl diphosphate + Isopentenyl diphosphate → Geranyl diphosphate + Diphosphate | cytoplasm | 2.5.1.1 | (Mycobacterium_tuberculosis_H37Rv.RAST.CDS.3738 or Mycobacterium_tuberculosis_H37Rv.RAST.CDS.3722) and unknown gene and Mycobacterium_tuberculosis_H37Rv.RAST.CDS.2385 and unknown gene | -
GRTT: Geranyltranstransferase | Geranyl diphosphate + Isopentenyl diphosphate → Farnesyl diphosphate + Diphosphate | cytoplasm | 2.5.1.10 | Mycobacterium_tuberculosis_H37Rv.RAST.CDS.612 or Mycobacterium_tuberculosis_H37Rv.RAST.CDS.1082 or (unknown gene and Mycobacterium_tuberculosis_H37Rv.RAST.CDS.2385 and unknown gene and (Mycobacterium_tuberculosis_H37Rv.RAST.CDS.3738 or Mycobacterium_tuberculosis_H37Rv.RAST.CDS.3722)) | -
FRTT: Farnesyltranstransferase | Farnesyl diphosphate + Isopentenyl diphosphate → 2-trans,6-trans,10-trans-geranylgeranyl diphosphate(3-) + Diphosphate | cytoplasm | 2.5.1.29 | Mycobacterium_tuberculosis_H37Rv.RAST.CDS.1082 or Mycobacterium_tuberculosis_H37Rv.RAST.CDS.612 or Mycobacterium_tuberculosis_H37Rv.RAST.CDS.2385 | -
FT: Farnesyltranstransferase (Trans, Trans, Cis-Geranylgeranyl Diphosphate-Generating) | Farnesyl diphosphate + Isopentenyl diphosphate → Diphosphate + trans,trans,cis-Geranylgeranyl diphosphate | cytoplasm | 2.5.1.- | Mycobacterium_tuberculosis_H37Rv.RAST.CDS.1194 | -